997 (emmaatlls/git_repository): Oxidative Phosphorylation
Organism: an organism or community that the file does not name
5 reactions.
The model file names no subsystems; reactions are grouped by the subsystem or pathway that their identifiers have in BiGG, VMH, KEGG or MetaCyc, so a group may be only a fragment of its pathway.

- ADP [cytosol] + 4 H+ [periplasm] + Phosphate [cytosol] <-> ATP [cytosol] + H2O [cytosol] + 3 H+ [cytosol]. ATP synthase (four protons for one ATP) (periplasm) (EC 3.6.3.14), no gene assigned.
- ATP [cytosol] + Calcium [extracellular space] + H2O [cytosol] -> ADP [cytosol] + Calcium [cytosol] + H+ [cytosol] + Phosphate [cytosol]. Calcium transport via ABC system (EC 3.6.3.8), no gene assigned.
- 4 H+ [cytosol] + NADH [cytosol] + Ubiquinone-8 [cytosol] -> 3 H+ [periplasm] + NAD+ [cytosol] + Ubiquinol-8 [cytosol]. NADH dehydrogenase (ubiquinone-8 & 3 protons) (periplasm) (EC 1.6.5.3), no gene assigned.
- 2 Ferricytochrome c C42H52FeN8O6S2 [cytosol] + 2 H+ [cytosol] + Ubiquinol-8 [cytosol] -> 2 Ferrocytochrome c C42H53FeN8O6S2 [cytosol] + 2 H+ [periplasm] + Ubiquinone-8 [cytosol]. Ubiquinol   cytochrome c reductase, no gene assigned.
- 2 Ferrocytochrome c C42H53FeN8O6S2 [cytosol] + 2 H+ [cytosol] + 0.5 O2 [cytosol] -> 2 Ferricytochrome c C42H52FeN8O6S2 [cytosol] + H2O [cytosol] + 2 H+ [periplasm]. Cytochrome c oxidase aa3  2 protons1 electron    periplasm, no gene assigned.